One subsystem of AGORA2 Streptococcus mutans SM6, a genome-scale metabolic model of Streptococcus mutans SM6, version 2.01: 61 reactions and 34 genes.

- CMP + 2 H+ + Plasmenylethanolamine ⇌ 1-Alkenyl-2-acylglycerol + CDP-ethanolamine(1-) in the cytosol. R07384, encoded by WP_002269707.1 or SMU82_RS06620.
- N-Acetyl-beta-D-mannosaminyl-1,4-N-acetyl-D- glucosaminyldiphosphoundecaprenol + 45 CDPglycerol ⇌ 45 CMP + 45 H+ + Prenol-45n teichoic acid in the cytosol. CDP-glycerol polyglycerophosphate glycerophosphotransferase, no gene assigned.
- 45 D-alanine + 45 ATP + Prenol-45n teichoic acid → 45 AMP + 45 H2O + 45 Diphosphate + Prenol-45n teichoic acid-alanine substituted in the cytosol. D-alanine-polyphosphoribitol ligase, encoded by (SMU82_RS06825 or dltC) and SMU82_RS06835 and SMU82_RS06820 and SMU82_RS06830.
- Peptidoglycan polymer (n-1 subunits) + Prenol-45n teichoic acid-alanine substituted ⇌ glycerol teichoic acid (n=45), linked, D-ala substituted + Undecaprenyl phosphate in the cytosol. Teichoic acid D-alanine substituted export, no gene assigned.
- UDP-N-acetyl-alpha-D-glucosamine(2-) + Undecaprenyl phosphate → UMP + Undecaprenyl diphospho N-acetyl-glucosamine in the cytosol. UDP-N-acetylglucosamine:undecaprenylphosphate N-acetylglucosamine -1-phosphate transferase (EC 2.7.8.33), encoded by SMU82_RS07635.
- H2O + 30 UDP-N-acetyl-D-galactosamine(2-) + 30 UDPglucose ⇌ minor teichoic acid (acetylgalactosamine glucose phosphate, n=30) + 30 UDP + 30 UMP in the cytosol. Minor teichoic acid synthesis (n=30), no gene assigned.
- UDP-N-acetylmuramoyl-L-alanyl-gamma-D-glutamyl-L-lysyl-D-alanyl-D-alanine + Undecaprenyl phosphate → Undecaprenyl-diphospho-N-acetylmuramoyl-L-alanyl-gamma-D-glutamyl-L-lysyl-D-alanyl-D-alanine + UMP in the cytosol. phospho-N-acetylmuramoyl-pentapeptide-transferase (gamma-glutamate) (EC 2.7.8.13), encoded by SMU82_RS06620 or WP_002269707.1.
- Undecaprenyl-diphospho-N-acetylmuramoyl-L-alanyl-gamma-D-glutamyl-L-lysyl-D-alanyl-D-alanine + UDP-N-acetyl-alpha-D-glucosamine(2-) → H+ + Undecaprenyl-diphospho-N-acetylmuramoyl-(N-acetylglucosamine)-L-alanyl-gamma-D-glutamyl-L-lysyl-D-alanyl-D-alanine + UDP in the cytosol. UDP-N-acetylglucosamine-N-acetylmuramyl-(pentapeptide)pyrophosphoryl-undecaprenol N-acetylglucosamine transferase (EC 2.4.1.227), encoded by I6L88_RS06330 or SMU82_RS07150.
- ATP + Ammonium + Undecaprenyl-diphospho-N-acetylmuramoyl-(N-acetylglucosamine)-L-alanyl-gamma-D-glutamyl-L-lysyl-D-alanyl-D-alanine → ADP + H+ + phosphate + Undecaprenyl-diphospho-N-acetylmuramoyl-(N-acetylglucosamine)-L-alanyl-D-isoglutaminyl-L-lysyl-D-alanyl-D-alanine in the cytosol. glutamine synthetase (uaaGgla) (EC 6.3.1.2), encoded by SMU82_RS07970.
- Undecaprenyl phosphate + UDP-N-acetylmuramoyl-L-alanyl-D-glutamyl-meso-2,6-diaminopimeloyl-D-alanyl-D-alanine → Undecaprenyl-diphospho-N-acetylmuramoyl-L-alanyl-D-glutamyl-meso-2,6-diaminopimeloyl-D-alanyl-D-alanine + UMP in the cytosol. phospho-N-acetylmuramoyl-pentapeptide-transferase (meso-2,6-diaminopimelate) (EC 2.7.8.13), encoded by SMU82_RS06620 or WP_002269707.1.
- UDP-N-acetyl-alpha-D-glucosamine(2-) + Undecaprenyl-diphospho-N-acetylmuramoyl-L-alanyl-D-glutamyl-meso-2,6-diaminopimeloyl-D-alanyl-D-alanine → H+ + Undecaprenyl-diphospho-N-acetylmuramoyl-(N-acetylglucosamine)-L-ala-D-glu-meso-2,6-diaminopimeloyl-D-ala-D-ala + UDP in the cytosol. UDP-N-acetylglucosamine-N-acetylmuramyl-(pentapeptide)pyrophosphoryl-undecaprenol N-acetylglucosamine transferase (EC 2.4.1.227), encoded by SMU82_RS07150 or I6L88_RS06330.
- ATP + Ammonium + Undecaprenyl-diphospho-N-acetylmuramoyl-(N-acetylglucosamine)-L-ala-D-glu-meso-2,6-diaminopimeloyl-D-ala-D-ala → ADP + H+ + phosphate + Undecaprenyl-diphospho-N-acetylmuramoyl-(N-acetylglucosamine)-L-alanyl-D-glutaminyl-meso-2,6-diaminopimeloyl-D-alanyl-D-alanine in the cytosol. glutamine synthetase (uaagmda) (EC 6.3.1.2), encoded by SMU82_RS07970.
- Peptidoglycan polymer (n-1 subunits) + H+ + Undecaprenyl-diphospho-N-acetylmuramoyl-(N-acetylglucosamine)-L-ala-D-glu-meso-2,6-diaminopimeloyl-D-ala-D-ala → Peptidoglycan polymer (n subunits) + CO2 + Undecaprenyl diphosphate in the cytosol. Peptidoglycan subunit synthesis, encoded by SMU82_RS03625 or SMU82_RS07540 or SMU82_RS06415.
- H2O + Undecaprenyl diphosphate → H+ + phosphate + Undecaprenyl phosphate in the cytosol. undecaprenyl-diphosphatase (EC 3.6.1.27), encoded by SMU82_RS07625 or I6L88_RS07760.
- Peptidoglycan polymer (n-1 subunits) + Prenol-45n teichoic acid-glucose substituted ⇌ glycerol teichoic acid (n=45), linked, glucose substituted + Undecaprenyl phosphate in the cytosol. Teichoic acid glucose substituted export, no gene assigned.
- Peptidoglycan polymer (n-1 subunits) + Prenol-45n teichoic acid ⇌ glycerol teichoic acid (n=45), linked, unsubstituted + Undecaprenyl phosphate in the cytosol. Teichoic acid unsubstituted export, no gene assigned.
- Prenol-45n teichoic acid + 45 UDPglucose ⇌ 45 H+ + Prenol-45n teichoic acid-glucose substituted + 45 UDP in the cytosol. Polyglycerol-phosphate alpha-glucosyltransferase, no gene assigned.
- Ethanolamine → Acetaldehyde + Ammonium in the cytosol. Ethanolamine ammonia-lyase (EC 4.3.1.7), encoded by WP_002351774.1 or SMU82_RS01830.
- Acetyl-CoA + D-Glucosamine 1-phosphate → N-Acetyl-D-glucosamine 1-phosphate + CoA + H+ in the cytosol. glucosamine-1-phosphate N-acetyltransferase (EC 2.3.1.157), encoded by 857119.3.1341_5_4.peg.
- ATP + Ammonium + Undecaprenyl-diphospho-N-acetylmuramoyl-(N-acetylglucosamine)-L-alanyl-D-glutamyl-L-lysyl-D-alanyl-D-alanine → ADP + H+ + phosphate + Undecaprenyl-diphospho-N-acetylmuramoyl-(N-acetylglucosamine)-L-alanyl-D-glutaminyl-L-lysyl-D-alanyl-D-alanine in the cytosol. glutamine synthetase (uaaAgld) (EC 6.3.1.2), encoded by SMU82_RS07970.
- Glycerol 3-phosphate + fa6coa,Iso-C16:0 CoA Isohexadecanoyl-CoA ⇌ 1-hexadecanoyl-sn-glycerol 3-phosphate + CoA in the cytosol. Hexadecanoyl(palmitoyl)-glycerol-3-phosphate O-acyltransferase, encoded by WP_002268210.1 or (SMU82_RS02010 and SMU82_RS02335).
- 1,2-Diisoheptadecanoyl-sn-glycerol + UDPglucose ⇌ H+ + Monoglucosyl-1,2 diisoheptadecanoylglycerol + UDP in the cytosol. isoheptadecanoyl-UDP-glucosyltransferase (monoglucosyl), no gene assigned.
- Monoglucosyl-1,2 diisoheptadecanoylglycerol + UDPglucose ⇌ Diglucosyl-1,2 diisoheptadecanoylglycerol + H+ + UDP in the cytosol. isoheptadecanoyl-UDP-glucosyltransferase (diglucosyl), no gene assigned.
- 24 CDPglycerol + Diglucosyl-1,2 diisoheptadecanoylglycerol ⇌ 24 CMP + 24 H+ + Isoheptadecanoyllipoteichoic acid (n=24), linked, unsubstituted in the cytosol. isoheptadecanoyl-lipoteichoic acid synthesis (n=24), linked, unsubstituted (EC 2.7.8.12), no gene assigned.
- Isoheptadecanoyllipoteichoic acid (n=24), linked, unsubstituted + 24 UDPglucose ⇌ 24 H+ + Isoheptadecanoyllipoteichoic acid (n=24), linked, glucose substituted + 24 UDP in the cytosol. Isoheptadecanoyl-lipoteichoic acid synthesis n=24 linked glucose substituted, no gene assigned.
- 24 D-alanine + 24 ATP + Isoheptadecanoyllipoteichoic acid (n=24), linked, unsubstituted → 24 AMP + 24 H2O + Isoheptadecanoyllipoteichoic acid (n=24), linked, D-alanine substituted + 24 Diphosphate in the cytosol. Isoheptadecanoyl-lipoteichoic acid synthesis n=24 unlinked D-alanine substituted, encoded by SMU82_RS06820.
- Isoheptadecanoyllipoteichoic acid (n=24), linked, unsubstituted + 24 UDP-N-acetyl-alpha-D-glucosamine(2-) ⇌ 24 H+ + Isoheptadecanoyllipoteichoic acid (n=24), linked, N-acetyl-D-glucosamine + 24 UDP in the cytosol. isoheptadecanoyl-lipoteichoic acid synthesis (n=24), linked, N-acetylglucosamine substituted (EC 2.7.8.-), encoded by SMU82_RS07635.
- D-Glucosamine 1-phosphate ⇌ D-Glucosamine 6-phosphate in the cytosol. phosphoglucosamine mutase (EC 5.4.2.10), encoded by 857119.3.1620_3.peg.
- Glycerol 3-phosphate + Stearoyl-CoA (n-C18:0CoA) → 1-octadecanoyl-sn-glycerol 3-phosphate + CoA in the cytosol. Stearoyl-glycerol-3-phosphate O-acyltransferase, encoded by WP_002268210.1 or (SMU82_RS02010 and SMU82_RS02335).
- 1,2-Diacyl-sn-glycerol (dioctadecanoyl, n-C18:0) + UDPglucose → H+ + Monoglucosyl-1,2 distearoylglycerol + UDP in the cytosol. Stearoyl-UDP-glucosyltransferase monoglucosyl, no gene assigned.
- Monoglucosyl-1,2 distearoylglycerol + UDPglucose → Diglucosyl-1,2 distearoylglycerol + H+ + UDP in the cytosol. Stearoyl-UDP-glucosyltransferase diglucosyl, no gene assigned.
- 24 CDPglycerol + Diglucosyl-1,2 distearoylglycerol ⇌ 24 CMP + 24 H+ + Stearoyllipoteichoic acid (n=24), linked, unsubstituted in the cytosol. stearoyl-lipoteichoic acid synthesis (n=24), linked, unsubstituted (EC 2.7.8.12), no gene assigned.
- Stearoyllipoteichoic acid (n=24), linked, unsubstituted + 24 UDPglucose ⇌ 24 H+ + Stearoyllipoteichoic acid (n=24), linked, glucose substituted + 24 UDP in the cytosol. Stearoyl-lipoteichoic acsd synthesis n=24 linked glucose substituted, no gene assigned.
- 24 D-alanine + 24 ATP + Stearoyllipoteichoic acid (n=24), linked, unsubstituted → 24 AMP + 24 H2O + 24 Diphosphate + Stearoyllipoteichoic acid (n=24), linked, D-alanine substituted in the cytosol. Stearoyl-lipoteichoic acid synthesis n=24 unlinked D-alanine substituted, encoded by SMU82_RS06820.
- Stearoyllipoteichoic acid (n=24), linked, unsubstituted + 24 UDP-N-acetyl-alpha-D-glucosamine(2-) ⇌ 24 H+ + Stearoyllipoteichoic acid (n=24), linked, N-acetyl-D-glucosamine + 24 UDP in the cytosol. stearoyl-lipoteichoic acid synthesis (n=24), linked, N-acetylglucosamine substituted (EC 2.7.8.-), encoded by SMU82_RS07635.
- Glycerol 3-phosphate + Tetradecanoyl-CoA (n-C14:0CoA) ⇌ 1-tetradecanoyl-sn-glycerol 3-phosphate + CoA in the cytosol. Tetradecanoyl-CoA(myristoyl)-glycerol-3-phosphate O-acyltransferase, encoded by WP_002268210.1 or (SMU82_RS02010 and SMU82_RS02335).
- dTDP-4-dehydro-6-deoxy-alpha-D-glucose(2-) → dTDP-4-dehydro-6-deoxy-L-mannose(2-) in the cytosol. DTDP-4-Dehydrorhamnose 3, 5-Epimerase (EC 5.1.3.13), encoded by SMU82_RS06145 or WP_002263085.1.
- 24 CDPglycerol + Diglucosyl-1,2 dianteisoheptadecanoylglycerol ⇌ Anteisoheptadecanoyllipoteichoic acid (n=24), linked, unsubstituted + 24 CMP + 24 H+ in the cytosol. anteisoheptadecanoyl-lipoteichoic acid synthesis (n=24), linked, unsubstituted (EC 2.7.8.12), no gene assigned.
- Anteisoheptadecanoyllipoteichoic acid (n=24), linked, unsubstituted + 24 UDPglucose ⇌ Anteisoheptadecanoyllipoteichoic acid (n=24), linked, glucose substituted + 24 H+ + 24 UDP in the cytosol. Anteisoheptadecanoyl-lipoteichoic acid synthesis n=24 linked glucose substituted, no gene assigned.
- Anteisoheptadecanoyllipoteichoic acid (n=24), linked, unsubstituted + 24 D-alanine + 24 ATP → Anteisoheptadecanoyllipoteichoic acid (n=24), linked, D-alanine substituted + 24 AMP + 24 H2O + 24 Diphosphate in the cytosol. Anteisoheptadecanoyl-lipoteichoic acid synthesis n=24 unlinked D-alanine substituted, encoded by SMU82_RS06820.
- Anteisoheptadecanoyllipoteichoic acid (n=24), linked, unsubstituted + 24 UDP-N-acetyl-alpha-D-glucosamine(2-) ⇌ Anteisoheptadecanoyllipoteichoic acid (n=24), linked, N-acetyl-D-glucosamine + 24 H+ + 24 UDP in the cytosol. anteisoheptadecanoyl-lipoteichoic acid synthesis (n=24), linked, N-acetylglucosamine substituted (EC 2.7.8.-), encoded by SMU82_RS07635.
- 24 D-alanine + 24 ATP + Myristoyllipoteichoic acid (n=24), linked, unsubstituted → 24 AMP + 24 H2O + Myristoyllipoteichoic acid (n=24), linked, D-alanine substituted + 24 Diphosphate in the cytosol. Myristoyl-lipoteichoic acid synthesis n=24 unlinked D-alanine substituted, encoded by SMU82_RS06820.
- 24 D-alanine + 24 ATP + Palmitoyllipoteichoic acid (n=24), linked, unsubstituted → 24 AMP + 24 H2O + Palmitoyllipoteichoic acid (n=24), linked, D-alanine substituted + 24 Diphosphate in the cytosol. Palmitoyl-lipoteichoic acid synthesis n=24 unlinked D-alanine substituted, encoded by SMU82_RS06820.
- Anteisopentadecanoyllipoteichoic acid (n=24), linked, unsubstituted + 24 D-alanine + 24 ATP → Anteisopentadecanoyllipoteichoic acid (n=24), linked, D-alanine substituted + 24 AMP + 24 H2O + 24 Diphosphate in the cytosol. Anteisopentadecanoyl-lipoteichoic acid synthesis n=24 unlinked D-alanine substituted, encoded by SMU82_RS06820.
- 24 D-alanine + 24 ATP + Isotetradecanoyllipoteichoic acid (n=24), linked, unsubstituted → 24 AMP + 24 H2O + Isotetradecanoyllipoteichoic acid (n=24), linked, D-alanine substituted + 24 Diphosphate in the cytosol. Isotetradecanoyl-lipoteichoic acid synthesis n=24 unlinked D-alanine substituted, encoded by SMU82_RS06820.
- 24 D-alanine + 24 ATP + Isopentadecanoyllipoteichoic acid (n=24), linked, unsubstituted → 24 AMP + 24 H2O + Isopentadecanoyllipoteichoic acid (n=24), linked, D-alanine substituted + 24 Diphosphate in the cytosol. Isopentadecanoyl-lipoteichoic acid synthesis n=24 unlinked D-alanine substituted, encoded by SMU82_RS06820.
- 24 D-alanine + 24 ATP + Isohexadecanoyllipoteichoic acid (n=24), linked, unsubstituted → 24 AMP + 24 H2O + Isohexadecanoyllipoteichoic acid (n=24), linked, D-alanine substituted + 24 Diphosphate in the cytosol. Isohexadecanoyl-lipoteichoic acid synthesis n=24 unlinked D-alanine substituted, encoded by SMU82_RS06820.
- Myristoyllipoteichoic acid (n=24), linked, unsubstituted + 24 UDP-N-acetyl-alpha-D-glucosamine(2-) ⇌ 24 H+ + Myristoyllipoteichoic acid (n=24), linked, N-acetyl-D-glucosamine + 24 UDP in the cytosol. myristoyl-lipoteichoic acid synthesis (n=24), linked, N-acetylglucosamine substituted (EC 2.7.8.-), encoded by SMU82_RS07635.
- Palmitoyllipoteichoic acid (n=24), linked, unsubstituted + 24 UDP-N-acetyl-alpha-D-glucosamine(2-) ⇌ 24 H+ + Palmitoyllipoteichoic acid (n=24), linked, N-acetyl-D-glucosamine + 24 UDP in the cytosol. palmitoyl-lipoteichoic acid synthesis (n=24), linked, N-acetylglucosamine substituted (EC 2.7.8.-), encoded by SMU82_RS07635.
- Anteisopentadecanoyllipoteichoic acid (n=24), linked, unsubstituted + 24 UDP-N-acetyl-alpha-D-glucosamine(2-) ⇌ Anteisopentadecanoyllipoteichoic acid (n=24), linked, N-acetyl-D-glucosamine + 24 H+ + 24 UDP in the cytosol. anteisopentadecanoyl-lipoteichoic acid synthesis (n=24), linked, N-acetylglucosamine substituted (EC 2.7.8.-), encoded by SMU82_RS07635.
- Isotetradecanoyllipoteichoic acid (n=24), linked, unsubstituted + 24 UDP-N-acetyl-alpha-D-glucosamine(2-) ⇌ 24 H+ + Isotetradecanoyllipoteichoic acid (n=24), linked, N-acetyl-D-glucosamine + 24 UDP in the cytosol. isotetradecanoyl-lipoteichoic acid synthesis (n=24), linked, N-acetylglucosamine substituted (EC 2.7.8.-), encoded by SMU82_RS07635.
- Isopentadecanoyllipoteichoic acid (n=24), linked, unsubstituted + 24 UDP-N-acetyl-alpha-D-glucosamine(2-) ⇌ 24 H+ + Isopentadecanoyllipoteichoic acid (n=24), linked, N-acetyl-D-glucosamine + 24 UDP in the cytosol. isopentadecanoyl-lipoteichoic acid synthesis (n=24), linked, N-acetylglucosamine substituted (EC 2.7.8.-), encoded by SMU82_RS07635.
- Isohexadecanoyllipoteichoic acid (n=24), linked, unsubstituted + 24 UDP-N-acetyl-alpha-D-glucosamine(2-) ⇌ 24 H+ + Isohexadecanoyllipoteichoic acid (n=24), linked, N-acetyl-D-glucosamine + 24 UDP in the cytosol. isohexadecanoyl-lipoteichoic acid synthesis (n=24), linked, N-acetylglucosamine substituted (EC 2.7.8.-), encoded by SMU82_RS07635.
- H+ + NADPH + UDP-N-acetyl-3-O-(1-carboxyvinyl)-D-glucosamine → NADP+ + UDP-N-acetylmuramate in the cytosol. UDP-N-acetylenolpyruvoylglucosamine reductase (EC 1.1.1.158), encoded by WP_002266938.1 or SMU82_RS04650.
- L-alanine + ATP + UDP-N-acetylmuramate → ADP + H+ + phosphate + UDP-N-acetylmuramoyl-L-alanine in the cytosol. UDP-N-acetylmuramoyl-L-alanine synthetase (EC 6.3.2.8), encoded by SMU82_RS07015.
- ATP + D-Glutamate + UDP-N-acetylmuramoyl-L-alanine → ADP + H+ + phosphate + UDP-N-acetylmuramoyl-L-alanyl-D-glutamate in the cytosol. UDP-N-acetylmuramoyl-L-alanyl-D-glutamate synthetase (EC 6.3.2.9), encoded by SMU82_RS07155 or murD.
- ATP + L-lysine + UDP-N-acetylmuramoyl-L-alanyl-D-glutamate ⇌ ADP + H+ + phosphate + UDP-N-acetylmuramoyl-L-alanyl-alpha-D-glutamyl-L-lysine in the cytosol. UDP-N-acetylmuramoyl-L-alanyl-D-glutamate:L-lysine ligase, encoded by WP_019312483.1 or SMU82_RS07750.
- meso-2,6-Diaminoheptanedioate + ATP + UDP-N-acetylmuramoyl-L-alanyl-D-glutamate → ADP + H+ + phosphate + UDP-N-acetylmuramoyl-L-alanyl-D-gamma-glutamyl-meso-2,6-diaminopimelate in the cytosol. UDP-N-acetylmuramoyl-L-alanyl-D-glutamyl-meso-2,6-diaminopimelate synthetase (EC 6.3.2.13), no gene assigned.
- D-Alanyl-D-alanine + ATP + UDP-N-acetylmuramoyl-L-alanyl-D-gamma-glutamyl-meso-2,6-diaminopimelate → ADP + H+ + phosphate + UDP-N-acetylmuramoyl-L-alanyl-D-glutamyl-meso-2,6-diaminopimeloyl-D-alanyl-D-alanine in the cytosol. UDP-N-acetylmuramoyl-L-alanyl-D-glutamyl-meso-2,6-diaminopimeloyl-D-alanyl-D-alanine synthetase (EC 6.3.2.15), no gene assigned.
- Farnesyl diphosphate + 8 Isopentenyl diphosphate → 8 Diphosphate + Undecaprenyl diphosphate in the cytosol. Undecaprenyl diphosphate synthase (EC 2.5.1.31), encoded by SMU82_RS05610.
- 2-Octaprenyl-6-methoxy-1,4-benzoquinone + S-Adenosyl-L-methionine → 2-Octaprenyl-3-methyl-6-methoxy-1,4-benzoquinone + S-Adenosyl-L-homocysteine + H+ in the cytosol. URFGTT (EC 2.1.1.-), encoded by 857119.3.1680_13.peg.

Subsystem: Cell wall biosynthesis